One subsystem of miBC2022_Adlercreutzia_murintestinalis_DSM112345-draft (thh32/MiMiC2), a genome-scale metabolic model of an organism or community that the file does not name: 13 reactions and 5 genes.

- H+ + NADH + Menaquinone 7 => NAD + mql7 in the cytosol. quinone reductase (EC 7.1.1.2, 1.6.5.3), encoded by NODE_11_length_80567_cov_14.797304_21227_23224 and (NODE_11_length_80567_cov_14.797304_26515_28128 or NODE_13_length_66189_cov_14.588532_6347_7387) and NODE_11_length_80567_cov_14.797304_25019_26377 and NODE_8_length_92027_cov_14.737673_18702_20471.
- H+ + NADH + Q => NAD + QH2 in the cytosol. NADH:ubiquinone oxidoreductase (EC 7.1.1.2, 1.6.5.3), encoded by NODE_11_length_80567_cov_14.797304_21227_23224 and (NODE_11_length_80567_cov_14.797304_26515_28128 or NODE_13_length_66189_cov_14.588532_6347_7387) and NODE_11_length_80567_cov_14.797304_25019_26377 and NODE_8_length_92027_cov_14.737673_18702_20471.
- 5 H+ [cytosol] + NADH [cytosol] + Ubiquinone-8 [cytosol] <=> NAD [cytosol] + 4 H+ [extracellular space] + Ubiquinol-8 [cytosol]. NADH dehydrogenase (ubiquinone-8 & 3 protons) (periplasm) (EC 7.1.1.2, 1.6.5.3), encoded by NODE_11_length_80567_cov_14.797304_21227_23224 and (NODE_11_length_80567_cov_14.797304_26515_28128 or NODE_13_length_66189_cov_14.588532_6347_7387) and NODE_11_length_80567_cov_14.797304_25019_26377 and NODE_8_length_92027_cov_14.737673_18702_20471.
- H+ + NADH + Ubiquinone-8 => NAD + Ubiquinol-8 in the cytosol. dihydronicotinamide adenine dinucleotide-coenzyme Q reductase (EC 7.1.1.2, 1.6.5.3), encoded by NODE_11_length_80567_cov_14.797304_21227_23224 and (NODE_11_length_80567_cov_14.797304_26515_28128 or NODE_13_length_66189_cov_14.588532_6347_7387) and NODE_11_length_80567_cov_14.797304_25019_26377 and NODE_8_length_92027_cov_14.737673_18702_20471.
- H+ + NADH + Ubiquinone-6 => NAD + Ubiquinol-6 in the cytosol. Complex I dehydrogenase (EC 7.1.1.2, 1.6.5.3), encoded by NODE_11_length_80567_cov_14.797304_21227_23224 and (NODE_11_length_80567_cov_14.797304_26515_28128 or NODE_13_length_66189_cov_14.588532_6347_7387) and NODE_11_length_80567_cov_14.797304_25019_26377 and NODE_8_length_92027_cov_14.737673_18702_20471.
- 5 H+ [cytosol] + NADH [cytosol] + Menaquinone 7 [cytosol] => NAD [cytosol] + 4 H+ [extracellular space] + mql7 [cytosol]. NADH dehydrogenase (menaquinone-7 & 4 protons) (EC 7.1.1.2, 1.6.5.3), encoded by NODE_11_length_80567_cov_14.797304_21227_23224 and (NODE_11_length_80567_cov_14.797304_26515_28128 or NODE_13_length_66189_cov_14.588532_6347_7387) and NODE_11_length_80567_cov_14.797304_25019_26377 and NODE_8_length_92027_cov_14.737673_18702_20471.
- 5 H+ [cytosol] + NADH [cytosol] + methylmenaquinone 7 [cytosol] <=> NAD [cytosol] + 4 H+ [extracellular space] + methymenaquinol 7 [cytosol]. NADH dehydrogenase (methylmenaquinone-7 & 4 protons) (EC 7.1.1.2, 1.6.5.3), encoded by NODE_11_length_80567_cov_14.797304_21227_23224 and (NODE_11_length_80567_cov_14.797304_26515_28128 or NODE_13_length_66189_cov_14.588532_6347_7387) and NODE_11_length_80567_cov_14.797304_25019_26377 and NODE_8_length_92027_cov_14.737673_18702_20471.
- H+ + NADH + Menaquinone 8 => NAD + Menaquinol 8 in the cytosol. NADH dehydrogenase (menaquinone-8 & 0 protons) (EC 7.1.1.2, 1.6.5.3), encoded by NODE_11_length_80567_cov_14.797304_21227_23224 and (NODE_11_length_80567_cov_14.797304_26515_28128 or NODE_13_length_66189_cov_14.588532_6347_7387) and NODE_11_length_80567_cov_14.797304_25019_26377 and NODE_8_length_92027_cov_14.737673_18702_20471.
- NAD [cytosol] + 3 H+ [extracellular space] + Menaquinol 8 [cytosol] => 4 H+ [cytosol] + NADH [cytosol] + Menaquinone 8 [cytosol]. NADH dehydrogenase (menaquinone-8 & 3 protons) (periplasm) (EC 7.1.1.2, 1.6.5.3), encoded by NODE_11_length_80567_cov_14.797304_21227_23224 and (NODE_11_length_80567_cov_14.797304_26515_28128 or NODE_13_length_66189_cov_14.588532_6347_7387) and NODE_11_length_80567_cov_14.797304_25019_26377 and NODE_8_length_92027_cov_14.737673_18702_20471.
- 3 H+ [cytosol] + NADH [cytosol] + Menaquinone 8 [cytosol] => NAD [cytosol] + 2 H+ [extracellular space] + Menaquinol 8 [cytosol]. NADH dehydrogenase (menaquinone-8 & 2 protons) (EC 7.1.1.2, 1.6.5.3), encoded by NODE_11_length_80567_cov_14.797304_21227_23224 and (NODE_11_length_80567_cov_14.797304_26515_28128 or NODE_13_length_66189_cov_14.588532_6347_7387) and NODE_11_length_80567_cov_14.797304_25019_26377 and NODE_8_length_92027_cov_14.737673_18702_20471.
- NAD [cytosol] + 3 H+ [extracellular space] + 2-Demethylmenaquinol 8 [cytosol] => 4 H+ [cytosol] + NADH [cytosol] + 2-Demethylmenaquinone 8 [cytosol]. NADH dehydrogenase (demethylmenaquinone-8 & 3 protons) (periplasm) (EC 7.1.1.2, 1.6.5.3), encoded by NODE_11_length_80567_cov_14.797304_21227_23224 and (NODE_11_length_80567_cov_14.797304_26515_28128 or NODE_13_length_66189_cov_14.588532_6347_7387) and NODE_11_length_80567_cov_14.797304_25019_26377 and NODE_8_length_92027_cov_14.737673_18702_20471.
- H+ + NADH + 2-Demethylmenaquinone 8 => NAD + 2-Demethylmenaquinol 8 in the cytosol. quinone reductase (EC 7.1.1.2, 1.6.5.3), encoded by NODE_11_length_80567_cov_14.797304_21227_23224 and (NODE_11_length_80567_cov_14.797304_26515_28128 or NODE_13_length_66189_cov_14.588532_6347_7387) and NODE_11_length_80567_cov_14.797304_25019_26377 and NODE_8_length_92027_cov_14.737673_18702_20471.
- 3.8 H+ [cytosol] + NADH [cytosol] + 2-Demethylmenaquinone 8 [cytosol] => NAD [cytosol] + 2.8 H+ [extracellular space] + 2-Demethylmenaquinol 8 [cytosol]. NADH dehydrogenase (demethylmenaquinone-8 & 2.8 protons) (EC 7.1.1.2, 1.6.5.3), encoded by NODE_11_length_80567_cov_14.797304_21227_23224 and (NODE_11_length_80567_cov_14.797304_26515_28128 or NODE_13_length_66189_cov_14.588532_6347_7387) and NODE_11_length_80567_cov_14.797304_25019_26377 and NODE_8_length_92027_cov_14.737673_18702_20471.

Genes: NODE_11_length_80567_cov_14.797304_21227_23224, NODE_11_length_80567_cov_14.797304_26515_28128, NODE_13_length_66189_cov_14.588532_6347_7387, NODE_11_length_80567_cov_14.797304_25019_26377, NODE_8_length_92027_cov_14.737673_18702_20471

Subsystem: Fe(II) oxidation